Path2Models BMID000000142312: Biotin metabolism
Organism: Chlamydia trachomatis L2b/CV204
13 reactions and 7 genes.
The model assigns no subsystems; reactions are grouped by the KEGG pathway of their KEGG reaction, so a group may be only a fragment of its pathway. Arrows are two-way because the pipeline did not curate directions.

1. Biotinyl-5'-AMP:apo-[carboxylase] ligase (AMP-forming) (MNXR48741_i), EC 6.3.4.10, 6.3.4.11, 6.3.4.15, 6.3.4.9
   H(+) + AMP + Holo-[carboxylase] <=> biotinyl-5'-AMP + Apo-[carboxylase]  (intracellular)
   Genes: L2BCV204_00765

2. biotin:CoA ligase (AMP-forming) (MNXR934_i), EC 6.2.1.11, 6.3.4.10, 6.3.4.11, 6.3.4.15, 6.3.4.9
   H(+) + ATP + biotin <=> diphosphate(3-) + biotinyl-5'-AMP  (intracellular)
   Genes: L2BCV204_00765

3. 6-Carboxyhyxanoate:CoA ligase (AMP-forming) (MNXR1141_i), EC 6.2.1.14
   diphosphate(3-) + AMP + pimeloyl-CoA(5-) <=> CoA + pimelate(2-) + ATP  (intracellular)
   Genes: MetaCyc_GJU4_826_MONOMER

4. 3-hydroxyglutaryl-[acp]-methyl-ester:NADP+ oxidoreductase (MNXR61368_i), EC 1.1.1.100
   H(+) + NADPH + 3-Ketoglutaryl-[acp] methyl ester <=> NADP(+) + 3-Hydroxyglutaryl-[acp] methyl ester  (intracellular)
   Genes: L2BCV204_00242

5. 3-hydroxyglutaryl-[acp]-methyl-ester hydro-lyase (MNXR61369_i), EC 4.2.1.59
   H2O + Enoylglutaryl-[acp] methyl ester <=> 3-Hydroxyglutaryl-[acp] methyl ester  (intracellular)
   Genes: L2BCV204_00558

6. glutaryl-[acp]-methyl-ester:NADP+ oxidoreductase (MNXR61370_i), EC 1.3.1.10
   H(+) + NADPH + Enoylglutaryl-[acp] methyl ester <=> NADP(+) + Glutaryl-[acp] methyl ester  (intracellular)
   Genes: L2BCV204_00105

7. glutaryl-[acp]-methyl-ester:malonyl-[acyl-carrier protein] C-acyltransferase (decarboxylating) (MNXR61371_i), EC 2.3.1.179, 2.3.1.41
   CO(2) + holo-[acyl-carrier protein] + 3-Ketopimeloyl-[acp] methyl ester <=> carboxyacetyl-[acyl-carrier protein] + Glutaryl-[acp] methyl ester  (intracellular)
   Genes: L2BCV204_00818

8. malonyl-[acyl-carrier protein]-methyl-ester:malonyl-[acyl-carrier protein] C-acyltransferase (MNXR61367_i), EC 2.3.1.179, 2.3.1.41
   CO(2) + holo-[acyl-carrier protein] + 3-Ketoglutaryl-[acp] methyl ester <=> carboxyacetyl-[acyl-carrier protein] + Malonyl-[acp] methyl ester  (intracellular)
   Genes: L2BCV204_00818

9. 3-hydroxypimeloyl-[acp]-methyl-ester:NADP+ oxidoreductase (MNXR61372_i), EC 1.1.1.100
   H(+) + NADPH + 3-Ketopimeloyl-[acp] methyl ester <=> NADP(+) + 3-Hydroxypimeloyl-[acp] methyl ester  (intracellular)
   Genes: L2BCV204_00242

10. 3-hydroxypimeloyl-[acp]-methyl-ester hydro-lyase (MNXR61373_i), EC 4.2.1.59
   H2O + Enoylpimeloyl-[acp] methyl ester <=> 3-Hydroxypimeloyl-[acp] methyl ester  (intracellular)
   Genes: L2BCV204_00558

11. pimelyl-[acyl-carrier protein]-methyl-ester:NADP+ oxidoreductase (MNXR61374_i), EC 1.3.1.10
   H(+) + NADPH + Enoylpimeloyl-[acp] methyl ester <=> Pimelyl-[acyl-carrier protein] methyl ester + NADP(+)  (intracellular)
   Genes: L2BCV204_00105

12. 6-Carboxyhexanoyl-CoA:L-alanine C-carboxyhexanoyltransferase (decarboxylating) (MNXR733_i), EC 2.3.1.47
   H(+) + L-alanine zwitterion + pimeloyl-CoA(5-) <=> 8-amino-7-oxononanoic acid zwitterion + CoA + CO(2)  (intracellular)
   Genes: L2BCV204_00825 or MetaCyc_GJU4_826_MONOMER

13. RXN-11484.c (MNXR61376_i), EC 2.3.1.47
   8-amino-7-oxononanoic acid zwitterion + CO(2) + holo-[acyl-carrier protein] <=> Pimelyl-[acyl-carrier protein] + L-alanine zwitterion  (intracellular)
   Genes: L2BCV204_00825

Genes: L2BCV204_00765, L2BCV204_00825, MetaCyc_GJU4_826_MONOMER, L2BCV204_00242, L2BCV204_00558, L2BCV204_00105, L2BCV204_00818